Ubiquinone and other terpenoid-quinone biosynthesis in Pseudomonas putida F1
Subsystem of AGORA2 Pseudomonas putida F1, a genome-scale metabolic model of Pseudomonas putida F1, version 2.01. It holds 24 reactions and 15 genes.
Reactions are grouped by the subsystem they have in other AGORA2 strains.

reaction | equation | compartment | EC | gene rule | PMID
2OMMBOX: oxidoreductase | 2-Octaprenyl-3-methyl-6-methoxy-1,4-benzoquinone + NADPH + O2 → H2O + NADP+ + 2-Octaprenyl-3-methyl-5-hydroxy-6-methoxy-1,4-benzoquinone | cytoplasm | 1.14.13.- | 351746.6.5179_16.peg | -
DMQMT2: 3-demethylubiquinone-9 3-o-methyltransferase | S-Adenosyl-L-methionine + 2-Octaprenyl-3-methyl-5-hydroxy-6-methoxy-1,4-benzoquinone ⇌ S-Adenosyl-L-homocysteine + Ubiquinone-8 | cytoplasm | 2.1.1.64 | 351746.6.4012_11.peg or 351746.6.4012_11.peg | -
AMMQT8r: S-adenosylmethione:2-demthylmenaquinone methyltransferase (menaquinone 8) | 2-Demethylmenaquinone 8 + S-Adenosyl-L-methionine ⇌ S-Adenosyl-L-homocysteine + H+ + Menaquinone 8 | cytoplasm | - | 351746.6.4958.peg | -
CHRPL: Chorismate pyruvate lyase | chorismate → 4-hydroxybenzoate + Pyruvate | cytoplasm | 4.1.3.40 | 351746.6.5301_1.peg | -
HBZOPT: Hydroxybenzoate octaprenyltransferase | 4-hydroxybenzoate + all-trans-Octaprenyl diphosphate → 3-Octaprenyl-4-hydroxybenzoate + Diphosphate | cytoplasm | 2.5.1.39 | 351746.6.5302_4.peg | -
OPHBDC: Octaprenyl-hydroxybenzoate decarboxylase | 3-Octaprenyl-4-hydroxybenzoate + H+ → 2-Octaprenylphenol + CO2 | cytoplasm | 4.1.1.- | 351746.4.peg.5063 | -
NOPHMO: R04987 | 2-Octaprenylphenol + H+ + NADPH + O2 → 2-Octaprenyl-6-hydroxyphenol + H2O + NADP+ | cytoplasm | 1.14.13.- | 351746.6.5179_16.peg | -
OHPHM: 2-octaprenyl-6-hydroxyphenol methylase | 2-Octaprenyl-6-hydroxyphenol + S-Adenosyl-L-methionine → 2-Octaprenyl-6-methoxyphenol + S-Adenosyl-L-homocysteine + H+ | cytoplasm | 2.1.1.222, 2.1.1.64 | 351746.6.4012_11.peg or 351746.6.4012_11.peg | -
2OMPHH: 2-octaprenyl-6-methoxyphenol hydroxylase | 2-Octaprenyl-6-methoxyphenol + O2 → 2-Octaprenyl-6-methoxy-1,4-benzoquinone + H2O | cytoplasm | 1.14.13.- | 351746.6.5181.peg | -
OMPHHX: 2-octaprenyl-6-methoxyphenol hydroxylase | 2-Octaprenyl-6-methoxyphenol + 0.5 O2 → 2-Octaprenyl-6-methoxy-1,4-benzoquinol | cytoplasm | - | 351746.4.peg.5047 | -
OMBZLM: 2-Octaprenyl-6-methoxy-benzoquinol methylase | 2-Octaprenyl-6-methoxy-1,4-benzoquinol + S-Adenosyl-L-methionine → 2-Octaprenyl-3-methyl-6-methoxy- 1,4-benzoquinol + S-Adenosyl-L-homocysteine + H+ | cytoplasm | 2.1.1.201 | 351746.4.peg.4828 | -
OMMBLHX: 2-Octaprenyl-3-methyl-6-methoxy-1,4-benzoquinol hydroxylase | 2-Octaprenyl-3-methyl-6-methoxy- 1,4-benzoquinol + 0.5 O2 → 2-Octaprenyl-3-methyl-5-hydroxy-6-methoxy-1,4-benzoquinol | cytoplasm | - | 351746.4.peg.5045 | -
DMQMT: 3-Dimethylubiquinonol 3-methyltransferase | 2-Octaprenyl-3-methyl-5-hydroxy-6-methoxy-1,4-benzoquinol + S-Adenosyl-L-methionine → S-Adenosyl-L-homocysteine + H+ + Ubiquinol-8 | cytoplasm | 2.1.1.64 | 351746.4.peg.3896 | -
OMPHHX3: 2-octaprenyl-6-methoxyphenol hydroxylase (anaerobic) | 2-Octaprenyl-6-methoxyphenol + 2 ATP + 3 H2O + NAD+ → 2-Octaprenyl-6-methoxy-1,4-benzoquinol + 2 ADP + 3 H+ + NADH + 2 phosphate | cytoplasm | 1.14.13.- | - | -
OPHHX: 2-Octaprenylphenol hydroxylase | 2-Octaprenylphenol + 0.5 O2 → 2-Octaprenyl-6-hydroxyphenol | cytoplasm | - | 351746.4.peg.4830 | -
OPHHX3: 2-Octaprenylphenol hydroxylase (anaerobic) | 2-Octaprenylphenol + 2 ATP + 3 H2O + NAD+ → 2-Octaprenyl-6-hydroxyphenol + 2 ADP + 3 H+ + NADH + 2 phosphate | cytoplasm | - | - | -
2S6HCC: 2 succinyl 6 hydroxy 2 4 cyclohexadiene 1 carboxylate synthase | 2-Oxoglutarate + H+ + Isochorismate ⇌ 2-Succinyl-6-hydroxy-2,4-cyclohexadiene-1-carboxylate + CO2 + Pyruvate | cytoplasm | 4.2.99.20, 2.2.1.9 | - | -
SUCBZS: O-succinylbenzoate-CoA synthase | 2-Succinyl-6-hydroxy-2,4-cyclohexadiene-1-carboxylate → H2O + o-Succinylbenzoate | cytoplasm | 4.2.1.- | - | -
SUCBZL: o-succinylbenzoate-CoA ligase | ATP + CoA + o-Succinylbenzoate → AMP + Diphosphate + O-Succinylbenzoyl-CoA | cytoplasm | 6.2.1.26 | - | -
DHNAS: 1,4-dihydroxy-2-naphthoyl-CoA synthase | H+ + O-Succinylbenzoyl-CoA → 1,4-Dihydroxy-2-naphthoyl-CoA + H2O | cytoplasm | - | g.1033.peg.4159 or g.1033.peg.1606 or g.1033.peg.2311 | -
NPHS: naphthoate synthase | O-Succinylbenzoyl-CoA → CoA + 1,4-Dihydroxy-2-naphthoate | cytoplasm | 4.1.3.36 | g.1033.peg.2311 or g.1033.peg.4159 or g.1033.peg.1606 | -
DHNAOT4: 1,4-dihydroxy-2-naphthoate octaprenyltransferase | 1,4-Dihydroxy-2-naphthoate + H+ + all-trans-Octaprenyl diphosphate → 2-Demethylmenaquinol 8 + CO2 + Diphosphate | cytoplasm | 2.5.1.74 | - | -
AMMQLT8: S-adenosylmethione:2-demthylmenaquinole methyltransferase (menaquinone 8) | 2-Demethylmenaquinol 8 + S-Adenosyl-L-methionine → S-Adenosyl-L-homocysteine + H+ + Menaquinol 8 | cytoplasm | 2.1.1.163 | 351746.4.peg.4828 | -
ICHORS: isochorismate synthase | chorismate ⇌ Isochorismate | cytoplasm | 5.4.99.6 | - | -